Pathway: Penicillin and cephalosporin biosynthesis - Bacillus thuringiensis serovar kurstaki YBT-1520
KEGG pathway bthr00311
Organism: Bacillus thuringiensis serovar kurstaki YBT-1520 (Prokaryotes > Bacteria > Bacilli > Bacillus)
Projected from a reference pathway through KEGG orthologs, so not all of it need apply to this organism.
Only part of this genome's gene assignments is listed here.
Class: Metabolism > Biosynthesis of other secondary metabolites

## Reactions
- Penicillin => 6-Aminopenicillanate. Penicillin + H2O <=> Carboxylate + 6-Aminopenicillanate (R02170, EC 3.5.1.11). Catalysed by penicillin V amidase: YBT1520_05825.
- Penicillin => Penicilloic acid. Penicillin + H2O <=> Penicilloic acid (R06363, EC 3.5.2.6). Catalysed by beta-lactamase class A: YBT1520_13390, YBT1520_13680, YBT1520_17185.
